galactitol degradation in an organism or community that the file does not name
Subsystem of output_orthofinder_from_CFT073 (PaulineGHG/aucomana), a genome-scale metabolic model of an organism or community that the file does not name. It holds 4 reactions and 17 genes.

- D-tagatofuranose 6-phosphate + ATP -> H+ + D-tagatofuranose 1,6-bisphosphate + ADP in the cytosol. Putative tagatose 6-phosphate kinase agaZ, encoded by (UTI89_C3561) or (UTI89_C2368).
- D-tagatofuranose 1,6-bisphosphate -> glycerone phosphate + D-glyceraldehyde 3-phosphate in the cytosol. Tagatose-bisphosphate aldolase gatY, encoded by (UTI89_C2369) or (UTI89_C3568 and UTI89_C1100) or (UTI89_C3695).
- an [HPr protein]-Nπ-phospho-L-histidine [cytosol] + galactitol [extracellular] -> galactitol 1-phosphate [cytosol] + an [HPr]-L-histidine [cytosol]. Nitrogen regulatory IIA protein, encoded by (UTI89_C4540) or (UTI89_C4206) or (UTI89_C2761) or (UTI89_C0142) or (UTI89_C2719) or (UTI89_C4794) or (UTI89_C4544) or (UTI89_C2718) or (UTI89_C4795) or (UTI89_C3640).
- galactitol 1-phosphate + NAD+ <-> keto-D-tagatose 6-phosphate + NADH + H+ in the cytosol. Galactitol-1-phosphate 5-dehydrogenase, encoded by UTI89_C2364.

Genes: UTI89_C2364, UTI89_C2369, UTI89_C3568, UTI89_C1100, UTI89_C3695, UTI89_C3561, UTI89_C2368, UTI89_C4540, UTI89_C4206, UTI89_C2761, UTI89_C0142, UTI89_C2719, UTI89_C4794, UTI89_C4544, UTI89_C2718, UTI89_C4795, UTI89_C3640